Pentose and glucuronate interconversions in Ligilactobacillus salivarius
Subsystem of Lactobacillus salivarius strain 866_LSAL (Tjmoutinho/Lactobacillus), a genome-scale metabolic model of Ligilactobacillus salivarius. It holds 10 reactions and 13 genes.
The model file names no subsystems; reactions are grouped by the subsystem or pathway that their identifiers have in BiGG, VMH, KEGG or MetaCyc, so a group may be only a fragment of its pathway.

1. D-xylose aldose-ketose-isomerase, EC 5.3.1.5
   Xylose <=> D-Lyxulose  (cytosol)
   Genes: 1624_._27_._peg_._1653

2. ATP:D-xylulose 5-phosphotransferase, EC 2.7.1.17
   ATP + D-Lyxulose <=> ADP + H+ + D-Xylulose5-phosphate  (cytosol)
   Genes: 1624_._27_._peg_._82

3. UTP:alpha-D-glucose-1-phosphate uridylyltransferase, EC 2.7.7.9
   UTP + Glucose-1-phosphate <=> PPi + UDP-glucose  (cytosol)
   Genes: 1624_._27_._peg_._1162

4. UDP-glucose:NAD+ 6-oxidoreductase, EC 1.1.1.22
   H2O + 2 NAD + UDP-glucose <=> 2 NADH + 3 H+ + UDPglucuronate  (cytosol)
   Genes: 1624_._27_._peg_._1913

5. 2-Dehydro-3-deoxy-D-gluconate:NAD+ 5-oxidoreductase, EC 1.1.1.125, 1.1.1.127
   NAD + 2-keto-3-deoxygluconate <=> NADH + H+ + 2,5-Diketo-3-deoxy-D-gluconate  (cytosol)
   Genes: 1624_._27_._peg_._558 or 1624_._27_._peg_._558

6. ATP:L-xylulose 1-phosphotransferase, EC 2.7.1.5
   ATP + L-Lyxulose <=> ADP + H+ + L-Xylulose 1-phosphate  (cytosol)
   Genes: 1624_._27_._peg_._908

7. L-xylulose 1-phosphate glycolaldehyde-lyase (glycerone-phosphate-forming), EC 4.1.2.19
   L-Xylulose 1-phosphate <=> Glycerone-phosphate + Glycolaldehyde  (cytosol)
   Genes: 1624_._27_._peg_._1176 or 1624_._27_._peg_._1875

8. L-ribulose-5-phosphate 3-epimerase, EC 5.-.-.-, 5.1.3.1, 5.1.3.22
   L-ribulose-5-phosphate <=> L-Xylulose 5-phosphate  (cytosol)
   Genes: 1624_._27_._peg_._1182 or 1624_._27_._peg_._1813

9. L-Arabitol:NADP+ 1-oxidoreductase, EC 1.1.1.21
   NADP + L-Lyxitol <=> NADPH + H+ + L-Arabinose  (cytosol)
   Genes: 1624_._27_._peg_._1533 or 1624_._27_._peg_._902

10. L-Arabinose aldose-ketose-isomerase, EC 5.3.1.4
   L-Arabinose <=> L-Ribulose  (cytosol)
   Genes: 1624_._27_._peg_._862